# Phosphatidylethanolamine Biosynthesis PE(16:0/20:3(5Z,11Z,14Z)-O(8,9)) (SMP0127182, PW128801)

Organism: Homo sapiens
Category: Metabolite Pathway / Metabolic

## Description
Phosphatidylethanolamines (PE) are a class of phospholipids that incorporate a phosphoric acid headgroup into a diacylglycerol backbone. They are the second most abundant phospholipid in eukaryotic cell membranes, and contrary to phosphatidylcholine, it is concentrated with phosphatidylserine in the cell membrane's inner leaflet. In Homo sapiens, there exist two phosphatidylethanolamine biosynthesis pathways. In the visualization, all enzymes that are dark green in colour are membrane-localized. The first pathway synthesizes phosphatidylethanolamine from ethanolamine via the Kennedy pathway. First, the cytosol-localized enzyme choline/ethanolamine kinase catalyzes the conversion of choline into phosphocholine. Second, choline-phosphate cytidylyltransferase, localized to the endoplasmic reticulum membrane, catalyzes the conversion of phosphocholine to CDP-choline. Last, choline/ethanolaminephosphotransferase catalyzes phosphatidylcholine biosynthesis from CDP-choline. It requires either magnesium or manganese ions as cofactors. Phosphatidylethanolamine is also synthesized from phosphatidylserine at the mitochondrial inner membrane by phosphatidylserine decarboxylase. Phosphatidylserine, itself, is synthesized using a base-exchange reaction with phosphatidylcholine. This reaction is catalyzed by phosphatidylserine synthase which is located in the endoplasmic reticulum membrane.

## Reactions among these elements
1. Ethanolamine + Adenosine triphosphate => O-Phosphoethanolamine + Adenosine diphosphate + Hydrogen Ion; catalysed by Choline/ethanolamine kinase (CHKA)
2. Cytidine triphosphate + O-Phosphoethanolamine => Pyrophosphate + CDP-ethanolamine; catalysed by Ethanolamine-phosphate cytidylyltransferase (PCYT2)

## Proteins
Choline/ethanolamine kinase (CHKB, Q9Y259); Ethanolamine-phosphate cytidylyltransferase (PCYT2, Q99447); PhosphatidylSerine SYnthase; Choline/EthanolaminePhosphoTransferase

## Genes in the diagram
CHKA, PTDSS1, PISD, CEPT1

## Metabolites
Adenosine diphosphate; Adenosine triphosphate; Carbon dioxide; CDP-ethanolamine; Choline; Cytidine monophosphate; Cytidine triphosphate; Ethanolamine; Hydrogen Ion; L-Serine; O-Phosphoethanolamine; Phosphatidylcholine; Pyrophosphate

## References
PMID 22791820, PMID 10893425, PMID 19915674, PMID 1618328, PMID 16554811, PMID 15489334, PMID 9083101, PMID 14702039